Pathway: Fatty acid biosynthesis - Leptospira interrogans serovar Linhai
KEGG pathway lis00061
Organism: Leptospira interrogans serovar Linhai (Prokaryotes > Bacteria > Spirochaetota > Leptospira)
The steps and any description are KEGG's general ones. This genome's genes are matched to them by orthology.
Class: Metabolism > Lipid metabolism

Reactions
  Acetyl-[acyl-carrier protein] + Malonyl-[acyl-carrier protein] => Acetoacetyl-[acp]. Acetyl-[acyl-carrier protein] + Malonyl-[acyl-carrier protein] <=> Acetoacetyl-[acp] + CO2 + Acyl-carrier protein (R04355, EC 2.3.1.179). Catalysed by 3-oxoacyl-[acyl-carrier-protein] synthase II: fabB (LIL_11302).
  Acetoacetyl-[acp] <=> (3R)-3-Hydroxybutanoyl-[acyl-carrier protein]. (3R)-3-Hydroxybutanoyl-[acyl-carrier protein] + NADP+ <=> Acetoacetyl-[acp] + NADPH + H+ (R04533, EC 1.1.1.100). Catalysed by 3-oxoacyl-[acyl-carrier protein] reductase: LIL_10712, LIL_11737, dltE4 (LIL_20108), LIL_10019, LIL_20074.
  Butyryl-[acp] + Malonyl-[acyl-carrier protein] => 3-Oxohexanoyl-[acp]. Butyryl-[acp] + Malonyl-[acyl-carrier protein] <=> 3-Oxohexanoyl-[acp] + CO2 + Acyl-carrier protein (R04952, EC 2.3.1.179). Catalysed by 3-oxoacyl-[acyl-carrier-protein] synthase II: fabB.
  3-Oxohexanoyl-[acp] <=> (3R)-3-Hydroxyhexanoyl-[acyl-carrier protein]. (3R)-3-Hydroxyhexanoyl-[acyl-carrier protein] + NADP+ <=> 3-Oxohexanoyl-[acp] + NADPH + H+ (R04953, EC 1.1.1.100). Catalysed by 3-oxoacyl-[acyl-carrier protein] reductase: LIL_10712, LIL_11737, dltE4, LIL_10019, LIL_20074.
  Hexanoyl-[acp] + Malonyl-[acyl-carrier protein] => 3-Oxooctanoyl-[acp]. Hexanoyl-[acp] + Malonyl-[acyl-carrier protein] <=> 3-Oxooctanoyl-[acp] + CO2 + Acyl-carrier protein (R04957, EC 2.3.1.179). Catalysed by 3-oxoacyl-[acyl-carrier-protein] synthase II: fabB.
  3-Oxooctanoyl-[acp] <=> (3R)-3-Hydroxyoctanoyl-[acyl-carrier protein]. (3R)-3-Hydroxyoctanoyl-[acyl-carrier protein] + NADP+ <=> 3-Oxooctanoyl-[acp] + NADPH + H+ (R04536, EC 1.1.1.100). Catalysed by 3-oxoacyl-[acyl-carrier protein] reductase: LIL_10712, LIL_11737, dltE4, LIL_10019, LIL_20074.
  Octanoyl-[acp] + Malonyl-[acyl-carrier protein] => 3-Oxodecanoyl-[acp]. Octanoyl-[acp] + Malonyl-[acyl-carrier protein] <=> 3-Oxodecanoyl-[acp] + CO2 + Acyl-carrier protein (R04960, EC 2.3.1.179). Catalysed by 3-oxoacyl-[acyl-carrier-protein] synthase II: fabB.
  3-Oxodecanoyl-[acp] <=> (3R)-3-Hydroxydecanoyl-[acyl-carrier protein]. (3R)-3-Hydroxydecanoyl-[acyl-carrier protein] + NADP+ <=> 3-Oxodecanoyl-[acp] + NADPH (R04534, EC 1.1.1.100). Catalysed by 3-oxoacyl-[acyl-carrier protein] reductase: LIL_10712, LIL_11737, dltE4, LIL_10019, LIL_20074.
  Decanoyl-[acp] + Malonyl-[acyl-carrier protein] => 3-Oxododecanoyl-[acp]. Decanoyl-[acp] + Malonyl-[acyl-carrier protein] <=> 3-Oxododecanoyl-[acp] + CO2 + Acyl-carrier protein (R04963, EC 2.3.1.179). Catalysed by 3-oxoacyl-[acyl-carrier-protein] synthase II: fabB.
  3-Oxododecanoyl-[acp] <=> (3R)-3-Hydroxydodecanoyl-[acyl-carrier protein]. (3R)-3-Hydroxydodecanoyl-[acyl-carrier protein] + NADP+ <=> 3-Oxododecanoyl-[acp] + NADPH + H+ (R04964, EC 1.1.1.100). Catalysed by 3-oxoacyl-[acyl-carrier protein] reductase: LIL_10712, LIL_11737, dltE4, LIL_10019, LIL_20074.
  Dodecanoyl-[acyl-carrier protein] + Malonyl-[acyl-carrier protein] => 3-Oxotetradecanoyl-[acp]. Dodecanoyl-[acyl-carrier protein] + Malonyl-[acyl-carrier protein] <=> 3-Oxotetradecanoyl-[acp] + CO2 + Acyl-carrier protein (R04726, EC 2.3.1.179). Catalysed by 3-oxoacyl-[acyl-carrier-protein] synthase II: fabB.
  3-Oxotetradecanoyl-[acp] <=> (3R)-3-Hydroxytetradecanoyl-[acyl-carrier protein]. (3R)-3-Hydroxytetradecanoyl-[acyl-carrier protein] + NADP+ <=> 3-Oxotetradecanoyl-[acp] + NADPH + H+ (R04566, EC 1.1.1.100). Catalysed by 3-oxoacyl-[acyl-carrier protein] reductase: LIL_10712, LIL_11737, dltE4, LIL_10019, LIL_20074.
  Tetradecanoyl-[acp] + Malonyl-[acyl-carrier protein] => 3-Oxohexadecanoyl-[acp]. Tetradecanoyl-[acp] + Malonyl-[acyl-carrier protein] <=> 3-Oxohexadecanoyl-[acp] + CO2 + Acyl-carrier protein (R04968, EC 2.3.1.179). Catalysed by 3-oxoacyl-[acyl-carrier-protein] synthase II: fabB.
  3-Oxohexadecanoyl-[acp] <=> (3R)-3-Hydroxypalmitoyl-[acyl-carrier protein]. (3R)-3-Hydroxypalmitoyl-[acyl-carrier protein] + NADP+ <=> 3-Oxohexadecanoyl-[acp] + NADPH + H+ (R04543, EC 1.1.1.100). Catalysed by 3-oxoacyl-[acyl-carrier protein] reductase: LIL_10712, LIL_11737, dltE4, LIL_10019, LIL_20074.
  Acetyl-CoA + Malonyl-[acyl-carrier protein] => Acetoacetyl-[acp]. Acetyl-CoA + Malonyl-[acyl-carrier protein] <=> Acetoacetyl-[acp] + CoA + CO2 (R10707, EC 2.3.1.180). Catalysed by 3-oxoacyl-[acyl-carrier-protein] synthase III: fabH (LIL_11296).
  Hexadecanoic acid => Palmitoyl-CoA. ATP + Hexadecanoic acid + CoA <=> AMP + Palmitoyl-CoA + Diphosphate (R01280, EC 6.2.1.3). Catalysed by long-chain-fatty-acid---CoA ligase: faa2 (LIL_11750), faa1 (LIL_10097), faa3 (LIL_11871), fadD (LIL_20085).
  Acyl-[acyl-carrier protein] + Malonyl-[acyl-carrier protein] => 3-Oxoacyl-[acyl-carrier protein]. Acyl-[acyl-carrier protein] + Malonyl-[acyl-carrier protein] <=> 3-Oxoacyl-[acyl-carrier protein] + CO2 + Acyl-carrier protein (R02768, EC 2.3.1.179). Catalysed by 3-oxoacyl-[acyl-carrier-protein] synthase II: fabB.
  3-Oxoacyl-[acyl-carrier protein] <=> (3R)-3-Hydroxyacyl-[acyl-carrier protein]. (3R)-3-Hydroxyacyl-[acyl-carrier protein] + NADP+ <=> 3-Oxoacyl-[acyl-carrier protein] + NADPH + H+ (R02767, EC 1.1.1.100). Catalysed by 3-oxoacyl-[acyl-carrier protein] reductase: LIL_10712, LIL_11737, dltE4, LIL_10019, LIL_20074.
  Hexadecanoyl-[acp] + Malonyl-[acyl-carrier protein] => 3-Oxostearoyl-[acp]. Hexadecanoyl-[acp] + Malonyl-[acyl-carrier protein] <=> 3-Oxostearoyl-[acp] + Acyl-carrier protein + CO2 (R07762, EC 2.3.1.179). Catalysed by 3-oxoacyl-[acyl-carrier-protein] synthase II: fabB.
  3-Oxostearoyl-[acp] <=> (3R)-3-Hydroxyoctadecanoyl-[acyl-carrier protein]. 3-Oxostearoyl-[acp] + NADPH + H+ <=> (3R)-3-Hydroxyoctadecanoyl-[acyl-carrier protein] + NADP+ (R07763, EC 1.1.1.100). Catalysed by 3-oxoacyl-[acyl-carrier protein] reductase: LIL_10712, LIL_11737, dltE4, LIL_10019, LIL_20074.
  Long-chain fatty acid => Long-chain acyl-CoA. ATP + Long-chain fatty acid + CoA <=> AMP + Diphosphate + Long-chain acyl-CoA (R00390, EC 6.2.1.3). Catalysed by long-chain-fatty-acid---CoA ligase: faa2, faa1, faa3, fadD.

Other genes on the map
  acpP (LIL_20075): acyl carrier protein [K02078]

Modules complete in this genome
  beta-Oxidation, acyl-CoA synthesis (M00086)
